One subsystem of SRR9206004.asm1 (Gibbons-Lab/2021_microbiome_course_data), a genome-scale metabolic model of an organism or community that the file does not name: 8 reactions and 3 genes.
The model file names no subsystems; reactions are grouped by the subsystem or pathway that their identifiers have in BiGG, VMH, KEGG or MetaCyc, so a group may be only a fragment of its pathway.

1. Carboxymycobactin secretion  to periplasm
   Carboxymycobactin T (R=8 carbon, final carbon is carboxyl group) [cytosol] + H+ [periplasm] -> Carboxymycobactin T (R=8 carbon, final carbon is carboxyl group) [periplasm] + H+ [cytosol]

2. Carboxymycobactin secretion  to extracellular
   Carboxymycobactin T (R=8 carbon, final carbon is carboxyl group) [periplasm] + H+ [periplasm] -> Carboxymycobactin T (R=8 carbon, final carbon is carboxyl group) [extracellular space] + H+ [cytosol]

3. Iron transport from ferric dicitrate via ABC system  periplasm
   ATP [cytosol] + Fe(III)dicitrate [periplasm] + H2O [cytosol] -> ADP [cytosol] + Fe(III)dicitrate [cytosol] + H+ [cytosol] + Phosphate [cytosol]
   Genes: k141_27_6 and k141_39_315

4. Ferric dicitrate chelation
   2 Citrate + Iron (Fe3+) <-> Fe(III)dicitrate  (cytosol)
   Genes: none (spontaneous)

5. Ferrypioverdine  Pputida specific  Ton dependent transport
   Ferrypyoverdine P putida KT2440 specific [extracellular space] + H+ [periplasm] -> Ferrypyoverdine P putida KT2440 specific [periplasm] + H+ [cytosol]

6. Ferrypyoverdine  dissociation reduction  Pputida specific
   2 Ferrypyoverdine P putida KT2440 specific + Reduced pyrroloquinoline-quinone <-> 2 Fe2+ + 2 H+ + Pyrroloquinoline-quinone + 2 Pyoverdine P putida specific  (periplasm)

7. Pyoverdine export system
   ATP [cytosol] + H2O [cytosol] + Pyoverdine P putida specific [periplasm] -> ADP [cytosol] + H+ [cytosol] + Phosphate [cytosol] + Pyoverdine P putida specific [extracellular space]
   Genes: k141_12_75

8. Ferripyoverdine complex formation  P putida KT2440 specific
   Iron (Fe3+) + Pyoverdine P putida specific <-> Ferrypyoverdine P putida KT2440 specific  (extracellular space)
   Genes: none (spontaneous)

Genes: k141_27_6, k141_39_315, k141_12_75

Subsystem: Iron uptake and metabolism